XR_LR (itsamit/BovineGut): One carbon pool by folate
Organism: an organism or community that the file does not name
21 reactions and 13 genes.
The model file names no subsystems; reactions are grouped by the subsystem or pathway that their identifiers have in BiGG, VMH, KEGG or MetaCyc, so a group may be only a fragment of its pathway.

- 5-Methyltetrahydrofolate + NADP <-> 5-10-Methylenetetrahydrofolate + NADPH + H+ in the c0lr. 5-methyltetrahydrofolate:NADP+ oxidoreductase (EC 1.5.1.20), encoded by fig|6666666.1104740.peg.729.
- NADP + 5-10-Methylenetetrahydrofolate <-> 5-10-Methenyltetrahydrofolate + NADPH in the c0lr. 5,10-methylenetetrahydrofolate:NADP+ oxidoreductase (EC 1.5.1.5), encoded by (fig|6666666.1104740.peg.121) and (fig|6666666.1104740.peg.121).
- H2O + 5-10-Methenyltetrahydrofolate <-> H+ + 10-Formyltetrahydrofolate in the c0lr. 5,10-Methenyltetrahydrofolate 5-hydrolase(decyclizing) (EC 3.5.4.9), encoded by fig|6666666.1104740.peg.1301 or ((fig|6666666.1104740.peg.121) and (fig|6666666.1104740.peg.121)).
- ATP + Formate + Tetrahydrofolate <-> ADP + Phosphate + 10-Formyltetrahydrofolate in the c0lr. Formate:tetrahydrofolate ligase (ADP-forming) (EC 6.3.4.3), encoded by fig|6666666.1104740.peg.1301.
- N-Formyl-GAR + 2 H+ + Tetrahydrofolate <-> GAR + H2O + 5-10-Methenyltetrahydrofolate in the c0lr. rxn03005 (EC 2.1.2.2), encoded by fig|6666666.1104740.peg.1015.
- H2O + 5-10-Methenyltetrahydrofolate <-> H+ + 5-Formyltetrahydrofolate in the c0lr. S Aminomethyldihydrolipoylprotein 6S tetrahydrofolate aminomethyltransferase ammonia forming (EC 2.1.2.10), encoded by fig|6666666.1104740.peg.1015.
- 5-Formyltetrahydrofolate + L-Glutamate <-> Tetrahydrofolate + N-Formyl-L-glutamate + H+ in the c0lr. 5-Formyltetrahydrofolate:L-glutamate N-formiminotransferase (EC 2.1.2.5), encoded by fig|6666666.1104740.peg.896.
- NADP + Tetrahydrofolate <-> NADPH + H+ + Dihydrofolate in the c0lr. 5,6,7,8-Tetrahydrofolate:NADP+ oxidoreductase (EC 1.5.1.3), encoded by fig|6666666.1104740.peg.1174.
- Dihydrofolate + NADP <-> Folate + NADPH + H+ in the c0lr. Dihydrofolate:NADP+ oxidoreductase (EC 1.5.1.3), encoded by fig|6666666.1104740.peg.1174.
- ATP + 5-Formyltetrahydrofolate -> ADP + Phosphate + 5-10-Methenyltetrahydrofolate in the c0lr. 5-Formyltetrahydrofolate cyclo-ligase (ADP-forming) (EC 6.3.3.2), encoded by fig|6666666.1104740.peg.2200.
- NAD + 5-Methyltetrahydrofolate <-> NADH + H+ + 5-10-Methylenetetrahydrofolate in the c0lr. 5-methyltetrahydrofolate:NAD+ oxidoreductase (EC 1.5.1.20), encoded by fig|6666666.1104740.peg.729.
- 5-Methyltetrahydrofolate + NADP <-> 5-10-Methylenetetrahydrofolate + NADPH + H+ in the c0pr. 5-methyltetrahydrofolate:NADP+ oxidoreductase (EC 1.5.1.20), encoded by fig|6666666.670881.peg.1790.
- NADP + 5-10-Methylenetetrahydrofolate <-> 5-10-Methenyltetrahydrofolate + NADPH in the c0pr. 5,10-methylenetetrahydrofolate:NADP+ oxidoreductase (EC 1.5.1.5), encoded by fig|6666666.670881.peg.1218 and fig|6666666.670881.peg.1218.
- H2O + 5-10-Methenyltetrahydrofolate <-> H+ + 10-Formyltetrahydrofolate in the c0pr. 5,10-Methenyltetrahydrofolate 5-hydrolase(decyclizing) (EC 3.5.4.9), encoded by fig|6666666.670881.peg.1218 and fig|6666666.670881.peg.1218.
- N-Formyl-GAR + 2 H+ + Tetrahydrofolate <-> GAR + H2O + 5-10-Methenyltetrahydrofolate in the c0pr. rxn03005 (EC 2.1.2.2), encoded by fig|6666666.670881.peg.2154.
- H2O + 5-10-Methenyltetrahydrofolate <-> H+ + 5-Formyltetrahydrofolate in the c0pr. S Aminomethyldihydrolipoylprotein 6S tetrahydrofolate aminomethyltransferase ammonia forming (EC 2.1.2.10), encoded by fig|6666666.670881.peg.2154.
- 5-Formyltetrahydrofolate + L-Glutamate <-> N-Formyl-L-glutamate + H+ + Tetrahydrofolate in the c0pr. 5-Formyltetrahydrofolate:L-glutamate N-formiminotransferase (EC 2.1.2.5), encoded by fig|6666666.670881.peg.230.
- NADP + Tetrahydrofolate <-> NADPH + H+ + Dihydrofolate in the c0pr. 5,6,7,8-Tetrahydrofolate:NADP+ oxidoreductase (EC 1.5.1.3), encoded by fig|6666666.670881.peg.1348.
- NADP + Dihydrofolate <-> Folate + NADPH + H+ in the c0pr. Dihydrofolate:NADP+ oxidoreductase (EC 1.5.1.3), encoded by fig|6666666.670881.peg.1348.
- ATP + 5-Formyltetrahydrofolate -> ADP + Phosphate + 5-10-Methenyltetrahydrofolate in the c0pr. 5-Formyltetrahydrofolate cyclo-ligase (ADP-forming) (EC 6.3.3.2), encoded by fig|6666666.670881.peg.194.
- NAD + 5-Methyltetrahydrofolate <-> NADH + H+ + 5-10-Methylenetetrahydrofolate in the c0pr. 5-methyltetrahydrofolate:NAD+ oxidoreductase (EC 1.5.1.20), encoded by fig|6666666.670881.peg.1790.

Genes: fig|6666666.1104740.peg.729, fig|6666666.1104740.peg.121, fig|6666666.1104740.peg.896, fig|6666666.1104740.peg.1301, fig|6666666.1104740.peg.2200, fig|6666666.1104740.peg.1015, fig|6666666.1104740.peg.1174, fig|6666666.670881.peg.1790, fig|6666666.670881.peg.1218, fig|6666666.670881.peg.230, fig|6666666.670881.peg.194, fig|6666666.670881.peg.2154, fig|6666666.670881.peg.1348